One subsystem of Model Exported from COBRA Toolbox (emilpaulitz/PCM), a genome-scale metabolic model of Arabidopsis thaliana: 16 reactions and 10 genes.

1. L-cysteine:[enzyme]-cysteine sulfurtransferase, EC 2.8.1.7
   Cysteine + [Enzyme]-cysteine <-> L-Alanine + [Enzyme]-S-sulfanylcysteine  (chloroplast)
   Genes: EZV62_007942 or EZV62_014975

2. 2-Formamido-5-phospo-ribosyl acetamide cyclo-ligase, EC 6.3.3.1
   Adenosine 5-triphosphate + 5-phosphoribosyl-N-formyl glycineamidine -> Adenosine 5-diphosphate + Orthophosphate + H+, proton + 5-Aminoimidazole ribonucleotide  (chloroplast)
   Genes: lcl_VAHF01000013.1_prot_TXG47357.1_618

3. 2-methyl-4-amino-5-hydroxymethylpyrimidine-diphosphate:4-methyl-5-(2-phosphoethyl)-thiazole 2-methyl-4-aminopyridine-5-methenyltransferase, EC 2.5.1.3
   H+, proton + 4-Amino-5-hydroxymethyl-2-methylpyrimidine diphosphate + 4-Methyl-5-(2-phosphooxyethyl)thiazole -> Diphosphate, Pyrophosphate + Thiamin monophosphate  (chloroplast)
   Genes: TH1 [At1g22940]
   Note: Imported from aragem model, gpr from Uniprot

4. 2-methyl-4-amino-5-hydroxymethylpyrimidine-diphosphate:2-(2-carboxy-4-methylthiazol-5-yl)ethyl phosphate 2-methyl-4-aminopyrimidine-5-methenyltransferase, EC 2.5.1.3
   4-Amino-5-hydroxymethyl-2-methylpyrimidine diphosphate + 2-(2-Carboxy-4-methylthiazol-5-yl)ethyl phosphate <-> CO2, carbon dioxide + Diphosphate, Pyrophosphate + H+, proton + Thiamin monophosphate  (chloroplast)
   Genes: TH1 [At1g22940]

5. ATP:4-amino-5-hydroxymethyl-2-methylpyrimidine 5-phosphotransferase, EC 2.7.1.49
   Adenosine 5-triphosphate + H+, proton + 4-Amino-5-hydroxymethyl-2-methylpyrimidine -> Adenosine 5-diphosphate + 4-Amino-2-methyl-5-(phosphooxymethyl)pyrimidine  (chloroplast)
   Genes: TH1 [At1g22940]
   Note: Imported from aragem model, gpr from Uniprot

6. ATP:4-amino-2-methyl-5-phosphomethylpyrimidine phosphotransferase, EC 2.7.4.7
   Adenosine 5-triphosphate + 4-Amino-2-methyl-5-(phosphooxymethyl)pyrimidine -> Adenosine 5-diphosphate + 2 H+, proton + 4-Amino-5-hydroxymethyl-2-methylpyrimidine diphosphate  (chloroplast)
   Genes: A0A0B2SKQ5
   Note: Imported from aragem model, gpr from Uniprot

7. 5-amino-1-(5-phospho-D-ribosyl)imidazole formate-lyase (decarboxylating, 4-amino-2-methyl-5-phosphomethylpyrimidine-forming), EC 4.1.99.17
   S-Adenosylmethionine + 5-Aminoimidazole ribonucleotide <-> Formate + L-Methionine + H+, proton + 5'-Deoxyadenosine + 4-Amino-2-methyl-5-(phosphooxymethyl)pyrimidine + CO  (chloroplast)
   Genes: THIC [At2g29630]

8. NAD+:glycine ADP-D-ribosyltransferase (dehydroalanine-producing), EC 2.4.2.60
   Nicotinamide adenine dinucleotide + Glycine + H+, proton + [Protein]-L-cysteine -> 3 H2O, water + ADP-5-ethyl-4-methylthiazole-2-carboxylate + Nicotinamide + [Protein]-dehydroalanine  (chloroplast)
   Genes: THI1 [At5g54770]

9. thiamin monophosphate phosphohydrolase, EC 3.1.3.1, 3.1.3.100, 3.1.3.2
   H2O, water + Thiamin monophosphate -> Orthophosphate + Thiamine  (chloroplast)
   Note: Imported from aragem model, gpr from Uniprot

10. ATP:thiamine diphosphotransferase, EC 2.7.6.2
   Adenosine 5-triphosphate + Thiamine -> Adenosine 5-monophosphate + ThPP, Thiamine pyrophosphate + H+, proton  (chloroplast)
   Genes: GRMZM2G031461_T01.CDS
   Note: Evidence and GPR from Uniprot or BRENDA

11. R10711
   H2O, water + ADP-5-ethyl-4-methylthiazole-2-carboxylate <-> Adenosine 5-monophosphate + 2 H+, proton + 2-(2-Carboxy-4-methylthiazol-5-yl)ethyl phosphate  (chloroplast)
   Genes: THI1 [At5g54770]

12. unknown reaction; added to make thiamine phostphate biosynthesis possible
   H+, proton + Hydrosulfide + [Protein]-dehydroalanine -> [Protein]-L-cysteine  (chloroplast)

13. thiamin diphosphate phosphohydrolase, EC 3.6.1.15
   H2O, water + ThPP, Thiamine pyrophosphate <-> Orthophosphate + H+, proton + Thiamin monophosphate  (chloroplast)
   Genes: unknown gene
   Note: Enzyme unknown. Rxn required for thiamine metabolism

14. ATP:thiamin-phosphate phosphotransferase, EC 2.7.4.16
   Adenosine 5-triphosphate + Thiamin monophosphate -> Adenosine 5-diphosphate + ThPP, Thiamine pyrophosphate  (chloroplast)
   Genes: unknown gene
   Note: Evidence and GPR from Uniprot or BRENDA

15. thiamin hydrolase, EC 3.5.99.2
   H2O, water + Thiamine -> H+, proton + 4-Amino-5-hydroxymethyl-2-methylpyrimidine + 5-(2-Hydroxyethyl)-4-methylthiazole  (chloroplast)
   Genes: unknown gene
   Note: Evidence and GPR from Uniprot or BRENDA

16. ATP:4-methyl-5-(2-hydroxyethyl)thiazole 2-phosphotransferase, EC 2.7.1.50
   Adenosine 5-triphosphate + 5-(2-Hydroxyethyl)-4-methylthiazole -> Adenosine 5-diphosphate + H+, proton + 4-Methyl-5-(2-phosphooxyethyl)thiazole  (chloroplast)
   Genes: GRMZM2G018375_T01.CDS or GRMZM2G018375_T02.CDS
   Note: Evidence and GPR from Uniprot or BRENDA

Subsystem: Thiamine metabolism